Path2Models BMID000000142166: Reactions with no subsystem (part 2 of 3)
Organism: Chlamydia trachomatis D/SotonD1
364 reactions and 152 genes.

123. MNXR64058_i, EC 1.1.1.100
   H(+) + a cis,cis-delta5,17-3-oxo-C36:2-[acp] + NADPH <-> a cis,cis-delta5,17-3-hydroxyC36:2[acp] + NADP(+)  (intracellular)
   Genes: MetaCyc_GJU4_251_MONOMER

124. MNXR64025_i, EC 1.1.1.100
   H(+) + a cis,cis-delta17,35-3-oxo-C54:2-[acp] + NADPH <-> a cis,cis-delta17,35-3-hydroxyC54:2-[acp] + NADP(+)  (intracellular)
   Genes: MetaCyc_GJU4_251_MONOMER

125. MNXR64037_i, EC 1.1.1.100
   H(+) + a cis,cis-delta9,21-3-oxo-C40:2-[acp] + NADPH <-> a cis,cis-delta9,21-3-hydroxyC40:2-[acp] + NADP(+)  (intracellular)
   Genes: MetaCyc_GJU4_251_MONOMER

126. MNXR64011_i, EC 1.1.1.100
   H(+) + a cis,cis-delta13,31-3-oxo-C50:2-[acp] + NADPH <-> a cis,cis-delta13,31-3-hydroxy C50:2-[acp] + NADP(+)  (intracellular)
   Genes: MetaCyc_GJU4_251_MONOMER

127. MNXR64052_i, EC 1.1.1.100
   H(+) + a cis-delta7-3-oxo-C26:1-[acp] + NADPH <-> a cis-delta7-3-hydroxyC26:1-[acp] + NADP(+)  (intracellular)
   Genes: MetaCyc_GJU4_251_MONOMER

128. MNXR64073_i, EC 1.1.1.100
   H(+) + a cis,cis-delta9,27-3-oxo-C46:2-[acp] + NADPH <-> a cis,cis-delta9,27-3-hydroxyC46:2-[acp] + NADP(+)  (intracellular)
   Genes: MetaCyc_GJU4_251_MONOMER

129. MNXR64065_i, EC 1.1.1.100
   H(+) + a cis,cis-delta15,27-3-oxo-C46:2-[acp] + NADPH <-> a cis,cis-delta15,27-3-hydroxyC46:2-[acp] + NADP(+)  (intracellular)
   Genes: MetaCyc_GJU4_251_MONOMER

130. MNXR64059_i, EC 1.1.1.100
   H(+) + a cis,cis-delta19,37-3-oxo-C56:2-[acp] + NADPH <-> a cis,cis-delta19,37-3-hydroxy-C56:2-[acp] + NADP(+)  (intracellular)
   Genes: MetaCyc_GJU4_251_MONOMER

131. MNXR64051_i, EC 1.1.1.100
   H(+) + a cis-delta15-3-oxo-C34:1-[acp] + NADPH <-> a cis-delta15-3-hydroxyC34:1-[acp] + NADP(+)  (intracellular)
   Genes: MetaCyc_GJU4_251_MONOMER

132. MNXR64039_i, EC 1.1.1.100
   H(+) + a cis-delta13-3-oxo-C32:1-[acp] + NADPH <-> a cis-delta13-3-hydroxyC32:1-[acp] + NADP(+)  (intracellular)
   Genes: MetaCyc_GJU4_251_MONOMER

133. MNXR23888_i, EC 1.1.1.100
   H(+) + a 3-oxo-petroslinoyl-[acp] + NADPH <-> a (R)-3-hydroxypetroselinoyl-[acp] + NADP(+)  (intracellular)
   Genes: MetaCyc_GJU4_251_MONOMER

134. MNXR23889_i, EC 4.2.1.-
   a petrosel-2-enoyl-[acp] + H2O <-> a (R)-3-hydroxypetroselinoyl-[acp]  (intracellular)

135. MNXR21506_i, EC 1.1.1.100
   H(+) + a 3-oxo-glutaryl-[acp] methyl ester + NADPH <-> a 3R-hydroxyglutaryl-[acp] methyl ester + NADP(+)  (intracellular)

136. MNXR21507_i, EC 4.2.1.59
   a 3R-hydroxyglutaryl-[acp] methyl ester <-> an enoylglutaryl-[acp] methyl ester + H2O  (intracellular)

137. MNXR23882_i, EC 1.1.1.100
   H(+) + NADPH + a 3-oxo-palmitoyl-[acp] <-> an (R)-3-hydroxypalmitoyl-[acp] + NADP(+)  (intracellular)
   Genes: MetaCyc_GJU4_251_MONOMER or MetaCyc_GJU4_863_MONOMER

138. MNXR20008_i, EC 4.2.1.59
   H2O + a trans hexadecenoyl-[acp] <-> an (R)-3-hydroxypalmitoyl-[acp]  (intracellular)
   Genes: MetaCyc_GJU4_863_MONOMER

139. MNXR23866_i, EC 1.3.1.39
   H(+) + NADPH + a trans hex-2-enoyl-[acp] <-> NADP(+) + a hexanoyl-[acp]  (intracellular)
   Genes: MetaCyc_GJU4_863_MONOMER

140. MNXR63793_i, EC 2.3.1.41
   H(+) + a hexanoyl-[acp] + malonyl-CoA <-> CoA + CO(2) + a 3-oxo-octanoyl-[acp]  (intracellular)
   Genes: MetaCyc_GJU4_863_MONOMER

141. MNXR23868_i, EC 1.1.1.100
   H(+) + NADPH + a 3-oxo-octanoyl-[acp] <-> a (R)-3-hydroxyoctanoyl-[acp] + NADP(+)  (intracellular)
   Genes: MetaCyc_GJU4_251_MONOMER or MetaCyc_GJU4_863_MONOMER

142. MNXR20007_i, EC 4.2.1.59
   H2O + a trans oct-2-enoyl-[acp] <-> a (R)-3-hydroxyoctanoyl-[acp]  (intracellular)
   Genes: MetaCyc_GJU4_863_MONOMER

143. MNXR23876_i, EC 1.3.1.39
   H(+) + NADPH + a trans dodec-2-enoyl-[acp] <-> NADP(+) + a dodecanoyl-[acp]  (intracellular)

144. MNXR63796_i, EC 2.3.1.41
   H(+) + a dodecanoyl-[acp] + malonyl-CoA <-> CoA + CO(2) + a 3-oxo-myristoyl-[acp]  (intracellular)
   Genes: MetaCyc_GJU4_863_MONOMER

145. MNXR63792_i, EC 2.3.1.41
   H(+) + a butyryl-[acp] + malonyl-CoA <-> CoA + CO(2) + a 3-oxo-hexanoyl-[acp]  (intracellular)
   Genes: MetaCyc_GJU4_863_MONOMER

146. MNXR23864_i, EC 1.1.1.100
   H(+) + NADPH + a 3-oxo-hexanoyl-[acp] <-> an (R)-3-hydroxyhexanoyl-[acp] + NADP(+)  (intracellular)
   Genes: MetaCyc_GJU4_251_MONOMER or MetaCyc_GJU4_863_MONOMER

147. MNXR23865_i, EC 4.2.1.59
   H2O + a trans hex-2-enoyl-[acp] <-> an (R)-3-hydroxyhexanoyl-[acp]  (intracellular)

148. MNXR62742_i, EC 1.1.1.100
   H(+) + NADPH + a 3-oxo-docosapentaenoyl [acp] <-> NADP(+) + 3R-hydroxy-docosapentaenoyl [acp]  (intracellular)
   Genes: MetaCyc_GJU4_251_MONOMER or MetaCyc_GJU4_863_MONOMER

149. MNXR23883_i, EC 1.3.1.39
   H(+) + NADPH + a trans hexadecenoyl-[acp] <-> a palmitoyl-[acp] + NADP(+)  (intracellular)

150. RXN3O-1803
   a palmitoyl-[acp] + a malonyl-[acp] <-> a 3-oxo-stearoyl-[acp] + CO(2) + holo-[acyl-carrier protein]  (intracellular)

151. MNXR36778_i, EC 2.3.1.179
   a 3-oxo-cis-vaccenoyl-[acp] + CO(2) + holo-[acyl-carrier protein] <-> a palmitoleoyl-[acp] + a malonyl-[acp]  (intracellular)

152. MNXR24531_i, EC 2.3.1.41
   CoA + CO(2) + a 3-oxo-behenoyl-[acp] <-> icosanoyl-CoA(4-) + a malonyl-[acp]  (intracellular)
   Genes: MetaCyc_GJU4_253_MONOMER or MetaCyc_GJU4_819_MONOMER

153. MNXR37885_i, EC 2.3.1.41
   CO(2) + a 3-oxo-palmitoyl-[acp] + holo-[acyl-carrier protein] <-> a myristoyl-[acp] + a malonyl-[acp]  (intracellular)

154. MNXR23880_i, EC 1.3.1.39
   H(+) + NADPH + a trans tetradec-2-enoyl-[acp] <-> NADP(+) + a myristoyl-[acp]  (intracellular)

155. MNXR63797_i, EC 2.3.1.41
   H(+) + a myristoyl-[acp] + malonyl-CoA <-> CoA + CO(2) + a 3-oxo-palmitoyl-[acp]  (intracellular)
   Genes: MetaCyc_GJU4_863_MONOMER

156. MNXR63794_i, EC 2.3.1.41
   H(+) + an octanoyl-[acp] + malonyl-CoA <-> CoA + CO(2) + a 3-oxo-decanoyl-[acp]  (intracellular)
   Genes: MetaCyc_GJU4_863_MONOMER

157. MNXR23871_i, EC 1.1.1.100
   H(+) + NADPH + a 3-oxo-decanoyl-[acp] <-> NADP(+) + an (R)-3-hydroxydecanoyl-[acp]  (intracellular)
   Genes: MetaCyc_GJU4_251_MONOMER or MetaCyc_GJU4_863_MONOMER

158. MNXR20342_i, EC 4.2.1.59
   H2O + a trans-Δ2-decenoyl-[acp] <-> an (R)-3-hydroxydecanoyl-[acp]  (intracellular)
   Genes: MetaCyc_GJU4_863_MONOMER

159. MNXR23861_i, EC 1.1.1.100
   H(+) + NADPH + an acetoacetyl-[acp] <-> NADP(+) + a (R)-3-hydroxybutanoyl-[acp]  (intracellular)
   Genes: MetaCyc_GJU4_251_MONOMER or MetaCyc_GJU4_863_MONOMER

160. MNXR20006_i, EC 4.2.1.59
   H2O + a crotonyl-[acp] <-> a (R)-3-hydroxybutanoyl-[acp]  (intracellular)

161. MNXR23862_i, EC 1.3.1.39
   H(+) + NADPH + a crotonyl-[acp] <-> NADP(+) + a butyryl-[acp]  (intracellular)
   Genes: MetaCyc_GJU4_863_MONOMER

162. MNXR37880_i, EC 2.3.1.41
   CO(2) + a 3-oxo-hexanoyl-[acp] + holo-[acyl-carrier protein] <-> a butyryl-[acp] + a malonyl-[acp]  (intracellular)

163. MNXR23948_i, EC 1.3.1.9
   H(+) + NADH(2-) + a crotonyl-[acp] <-> a butyryl-[acp] + NAD(+)  (intracellular)

164. Dihydrolipoamide:NAD+ oxidoreductase, EC 1.8.1.4
   H(+) + NADH(2-) + lipoamide <-> (R)-dihydrolipoamide + NAD(+)  (intracellular)
   Genes: MetaCyc_GJU4_588_MONOMER

165. MNXR20330_i, EC 1.3.1.9
   H(+) + NADH(2-) + a trans-2-enoyl-[acyl-carrier protein] <-> a 2,3,4-saturated fatty acyl-[acp] + NAD(+)  (intracellular)

166. MNXR23954_i, EC 1.3.1.9
   H(+) + NADH(2-) + a trans hexadecenoyl-[acp] <-> a palmitoyl-[acp] + NAD(+)  (intracellular)

167. MNXR37887_i, EC 3.1.2.14
   H2O + a palmitoyl-[acp] <-> H(+) + palmitate + holo-[acyl-carrier protein]  (intracellular)

168. MNXR63989_i, EC 2.3.1.181
   an octanoyl-[acp] + lipoylprotein <-> a [lipoyl-carrier protein] N6-octanoyl-L-lysine + holo-[acyl-carrier protein]  (intracellular)

169. MNXR63877_i
   ATP + octanoate + lipoylprotein <-> diphosphate(3-) + AMP + a [lipoyl-carrier protein] N6-octanoyl-L-lysine  (intracellular)

170. MNXR63990_i, EC 2.8.1.8
   2 5'-deoxyadenosine + 2 L-methionine zwitterion + a [lipoyl-carrier protein] N6-lipoyl-L-lysine <-> 2 S-adenosyl-L-methionine + a [lipoyl-carrier protein] N6-octanoyl-L-lysine + 2 hydrogen sulfide  (intracellular)
   Genes: MetaCyc_GJU4_589_MONOMER

171. MNXR710_i, EC 2.1.1.163
   H(+) + S-adenosyl-L-homocysteine + menaquinol-8 <-> S-adenosyl-L-methionine + 2-demethylmenaquinol-8  (intracellular)
   Genes: MetaCyc_GJU4_454_MONOMER

172. S-adenosyl-L-methionine:tRNA 5-methylaminomethyl-2-thiouridine methyltransferase, EC 2.1.1.61
   H(+) + S-adenosyl-L-homocysteine + tRNA containing 5-methylaminomethyl-2-thiouridylate <-> S-adenosyl-L-methionine + a tRNA containing 5-aminomethyl-2-thiouridine  (intracellular)
   Genes: MetaCyc_GJU4_301_MONOMER

173. MNXR62389_i, EC 2.1.1.197
   S-adenosyl-L-homocysteine + malonyl-CoA methyl ester <-> S-adenosyl-L-methionine + malonyl-CoA  (intracellular)

174. MNXR24845_i, EC 2.1.1.33
   S-adenosyl-L-homocysteine + N7-methylguanine46 in tRNA <-> guanine46 in tRNA + S-adenosyl-L-methionine  (intracellular)
   Genes: MetaCyc_GJU4_882_MONOMER

175. MNXR57541_i, EC 2.1.1.221
   H(+) + S-adenosyl-L-homocysteine + N1-methylguanine9 in tRNA <-> guanine9 in tRNA + S-adenosyl-L-methionine  (intracellular)
   Genes: MetaCyc_GJU4_28_MONOMER

176. MNXR57540_i, EC 2.1.1.228
   H(+) + S-adenosyl-L-homocysteine + N1-methylguanine37 in tRNA <-> guanine37 in tRNA + S-adenosyl-L-methionine  (intracellular)
   Genes: MetaCyc_GJU4_28_MONOMER

177. MNXR1632_i, EC 2.1.1.64
   H(+) + S-adenosyl-L-homocysteine + ubiquinol-8 <-> S-adenosyl-L-methionine + 3-demethylubiquinol-8  (intracellular)

178. MNXR63932_i, EC 2.7.7.41
   H(+) + a 1,2-diacylglycerol-3-phosphate + CTP(3-) <-> diphosphate(3-) + a CDP-2,3,4-saturated-diacylglycerol  (intracellular)
   Genes: MetaCyc_GJU4_478_MONOMER

179. MNXR63196_i, EC 6.3.4.19
   2 H(+) + diphosphate(3-) + AMP + a [tRNAIle2]-2-lysidine34 <-> a [tRNAIle2]-cytidine34 + ATP + L-lysinium(1+)  (intracellular)
   Genes: MetaCyc_GJU4_895_MONOMER

180. MNXR63715_i, EC 2.5.1.39
   4-hydroxybenzoate + all-trans-Heptaprenyl diphosphate <-> diphosphate(3-) + 3-heptaprenyl-4-hydroxybenzoate  (intracellular)
   Genes: MetaCyc_GJU4_230_MONOMER

181. MNXR56197_i, EC 2.5.1.39
   H(+) + diphosphate(3-) + 3-decaprenyl-4-hydroxybenzoate <-> 4-hydroxybenzoate + all-trans-decaprenyl diphosphate  (intracellular)
   Genes: MetaCyc_GJU4_230_MONOMER

182. MNXR21421_i, EC 2.5.1.39
   4-hydroxybenzoate + a polyisoprenyl diphosphate <-> diphosphate(3-) + a 4-hydroxy-3-polyprenylbenzoate  (intracellular)
   Genes: MetaCyc_GJU4_230_MONOMER

183. diphosphate phosphohydrolase, EC 3.6.1.1
   H(+) + 2 phosphate <-> diphosphate(3-) + H2O  (intracellular)
   Genes: MetaCyc_GJU4_821_MONOMER

184. MNXR63935_i, EC 2.5.1.75
   Dimethylallyl diphosphate + polynucleotide <-> diphosphate(3-) + a tRNA containing N6-dimethylallyladenosine  (intracellular)
   Genes: MetaCyc_GJU4_815_MONOMER

185. MNXR62071_i, EC 2.7.7.19
   ATP + messenger RNA <-> diphosphate(3-) + messenger RNA  (intracellular)
   Genes: MetaCyc_GJU4_432_MONOMER or MetaCyc_GJU4_744_MONOMER

186. Deoxynucleoside triphosphate:DNA deoxynucleotidyltransferase, EC 2.7.7.31, 2.7.7.49, 2.7.7.7
   2'-deoxyribonucleoside triphosphate + DNA <-> diphosphate(3-) + DNA  (intracellular)
   Genes: MetaCyc_GJU4_79_MONOMER or MetaCyc_GJU4_275_MONOMER or MetaCyc_GJU4_523_MONOMER or MetaCyc_GJU4_567_MONOMER or MetaCyc_GJU4_576_MONOMER

187. MNXR61655_i, EC 3.1.26.4
   H2O + a RNA-DNA hybrid <-> DNA + a nucleoside monophosphate  (intracellular)
   Genes: MetaCyc_GJU4_30_MONOMER

188. MNXR37944_i, EC 3.1.13.1
   a tRNA precursor with a 5' extension and a long 3' trailer <-> a tRNA precursor with a 5' extension + a nucleoside monophosphate  (intracellular)
   Genes: MetaCyc_GJU4_419_MONOMER

189. MNXR37999_i, EC 2.7.7.56
   ribonucleoside diphosphate + a tRNA precursor with a 5' extension <-> a tRNA precursor with a 5' extension and a short 3' extension + phosphate  (intracellular)
   Genes: MetaCyc_GJU4_897_MONOMER

190. MNXR37998_i, EC 3.1.13.1
   a tRNA precursor with a 5' extension and a long 3' trailer <-> a tRNA precursor with a 5' extension and a short 3' extension + a nucleoside monophosphate  (intracellular)
   Genes: MetaCyc_GJU4_366_MONOMER or MetaCyc_GJU4_419_MONOMER

191. MNXR38001_i, EC 3.1.13.5
   a tRNA precursor with a 5' extension and a short 3' extension <-> a tRNA precursor with a 5' extension + a nucleoside monophosphate  (intracellular)

192. MNXR24308_i, EC 3.1.26.5
   a tRNA precursor with a 5' extension <-> a single-stranded RNA + an uncharged tRNA  (intracellular)
   Genes: MetaCyc_GJU4_366_MONOMER

193. MNXR19663_i, EC 3.1.26.3
   RNase III mRNA processing substrate <-> RNase III processing product mRNA + 2 a single-stranded RNA  (intracellular)
   Genes: MetaCyc_GJU4_311_MONOMER or MetaCyc_GJU4_366_MONOMER

194. MNXR24321_i, EC 3.1.26.12
   RNase E mRNA processing substrate <-> RNase E processing product mRNA + a single-stranded RNA  (intracellular)
   Genes: MetaCyc_GJU4_366_MONOMER or MetaCyc_GJU4_859_MONOMER

195. MNXR19661_i, EC 3.1.26.12
   RNase E degradation substrate mRNA <-> a single-stranded RNA  (intracellular)
   Genes: MetaCyc_GJU4_366_MONOMER or MetaCyc_GJU4_859_MONOMER

196. MNXR24322_i, EC 3.1.26.12
   5S rRNA + 2 a single-stranded RNA <-> 9S rRNA  (intracellular)
   Genes: MetaCyc_GJU4_366_MONOMER or MetaCyc_GJU4_859_MONOMER

197. MNXR24323_i, EC 3.1.26.12
   RNase G degradation substrate mRNA <-> 2 a single-stranded RNA  (intracellular)
   Genes: MetaCyc_GJU4_366_MONOMER or MetaCyc_GJU4_859_MONOMER

198. MNXR19665_i, EC 3.1.26.5
   a tRNA precursor with a 5' extension and a short 3' extension <-> a single-stranded RNA + a tRNA precursor with a short 3' extension  (intracellular)
   Genes: MetaCyc_GJU4_366_MONOMER or MetaCyc_GJU4_833_MONOMER or MetaCyc_GJU4_834_MONOMER

199. MNXR38002_i, EC 3.1.13.5
   a tRNA precursor with a short 3' extension <-> an uncharged tRNA + a nucleoside monophosphate  (intracellular)

200. MNXR38000_i, EC 2.7.7.56
   ribonucleoside diphosphate + an uncharged tRNA <-> a tRNA precursor with a short 3' extension + phosphate  (intracellular)
   Genes: MetaCyc_GJU4_897_MONOMER

201. MNXR38004_i, EC 3.1.13.1
   a nucleoside monophosphate <-> mutated tRNA  (intracellular)
   Genes: MetaCyc_GJU4_419_MONOMER

202. MNXR36848_i, EC 3.1.13.1
   a nucleoside monophosphate <-> RNase II degradation substrate mRNA  (intracellular)
   Genes: MetaCyc_GJU4_366_MONOMER or MetaCyc_GJU4_419_MONOMER

203. MNXR61637_i, EC 3.1.11.6
   H2O + single-stranded DNA <-> a single-stranded oligodeoxyribonucleotide + a nucleoside monophosphate  (intracellular)
   Genes: MetaCyc_GJU4_347_MONOMER or MetaCyc_GJU4_348_MONOMER

204. 5'-ribonucleotide phosphohydrolase, EC 3.1.3.31, 3.1.3.5
   H2O + a nucleoside monophosphate <-> ribonucleoside + phosphate  (intracellular)
   Genes: MetaCyc_GJU4_229_MONOMER

205. MNXR24313_i, EC 3.1.26.12
   a polycistronic tRNA precursor <-> a tRNA precursor with a 5' extension and a short 3' extension + a polycistronic tRNA precursor  (intracellular)
   Genes: MetaCyc_GJU4_366_MONOMER or MetaCyc_GJU4_859_MONOMER

206. MNXR24306_i, EC 3.1.26.12
   a polycistronic tRNA precursor <-> a polycistronic tRNA precursor + a tRNA precursor with a 5' extension and a long 3' trailer  (intracellular)
   Genes: MetaCyc_GJU4_366_MONOMER or MetaCyc_GJU4_859_MONOMER

207. MNXR14612_i, EC 2.7.7.48, 2.7.7.6
   diphosphate(3-) + RNA <-> RNA + ribonucleoside triphosphate  (intracellular)
   Genes: MetaCyc_GJU4_329_MONOMER or MetaCyc_GJU4_538_MONOMER

208. MNXR61660_i, EC 3.1.27.1, 3.1.27.5
   RNA + H2O <-> a 3' phosphooligonucleotide + nucleoside 3'-phosphate  (intracellular)
   Genes: MetaCyc_GJU4_366_MONOMER

209. MNXR17217_i, EC 2.7.7.56, 2.7.7.8
   RNA + ribonucleoside diphosphate <-> RNA + phosphate  (intracellular)
   Genes: MetaCyc_GJU4_897_MONOMER

210. ATP:nucleoside-diphosphate phosphotransferase, EC 2.7.4.6
   H(+) + ATP + ribonucleoside diphosphate <-> ribonucleoside triphosphate + ADP  (intracellular)
   Genes: MetaCyc_GJU4_531_MONOMER

211. MNXR24114_i, EC 2.7.7.63
   H(+) + an apo glycine-cleavage complex H protein + lipoate + ATP <-> diphosphate(3-) + AMP + a [glycine-cleavage complex H protein] N6-lipoyl-L-lysine  (intracellular)
   Genes: MetaCyc_GJU4_299_MONOMER or MetaCyc_GJU4_530_MONOMER

212. MNXR62758_i, EC 2.7.7.63
   AMP + a [glycine-cleavage complex H protein] N6-lipoyl-L-lysine <-> an apo glycine-cleavage complex H protein + lipoyl-AMP(1-)  (intracellular)
   Genes: MetaCyc_GJU4_299_MONOMER or MetaCyc_GJU4_530_MONOMER

213. MNXR63595_i, EC 2.7.7.63
   AMP + a [lipoyl-carrier protein] N6-lipoyl-L-lysine <-> lipoyl-AMP(1-) + lipoylprotein  (intracellular)
   Genes: MetaCyc_GJU4_299_MONOMER or MetaCyc_GJU4_530_MONOMER

214. MNXR62751_i, EC 3.5.1.-
   H2O + a [lipoyl-carrier protein] N6-lipoyl-L-lysine <-> lipoate + lipoylprotein  (intracellular)

215. MNXR62752_i, EC 2.3.1.200
   a [lipoyl-carrier protein] N6-lipoyl-L-lysine + glycine cleavage system lipoyl carrier <-> a [glycine-cleavage complex H protein] N6-lipoyl-L-lysine + lipoylprotein  (intracellular)

216. MNXR24017_i, EC 2.7.7.73
   diphosphate(3-) + a carboxy-adenylated-[ThiS sulfur-carrier protein] <-> a ThiS sulfur-carrier protein + ATP  (intracellular)

217. MNXR24802_i, EC 2.8.1.10
   2-iminoacetate + 1-deoxy-D-xylulose 5-phosphate(2-) + a thiocarboxy-adenylated-[ThiS-Protein] <-> a ThiS sulfur-carrier protein + 2 H2O + (R,Z)- 2-(2-carboxy-4-methylthiazol-5(2H)-ylidene)ethyl phosphate  (intracellular)

218. MNXR20176_i, EC 6.3.4.15
   a biotinylated [BCCP monomer] + diphosphate(3-) + AMP <-> a [biotin-carboxyl-carrier protein monomer] + ATP + biotin  (intracellular)

219. MNXR37883_i, EC 2.3.1.41
   CO(2) + a 3-oxo-dodecanoyl-[acp] + holo-[acyl-carrier protein] <-> a decanoyl-[acp] + a malonyl-[acp]  (intracellular)

220. MNXR23872_i, EC 1.3.1.39
   H(+) + NADPH + a trans-Δ2-decenoyl-[acp] <-> NADP(+) + a decanoyl-[acp]  (intracellular)

221. MNXR23951_i, EC 1.3.1.9
   H(+) + NADH(2-) + a trans-Δ2-decenoyl-[acp] <-> a decanoyl-[acp] + NAD(+)  (intracellular)

222. MNXR23953_i, EC 1.3.1.9
   H(+) + NADH(2-) + a trans tetradec-2-enoyl-[acp] <-> a myristoyl-[acp] + NAD(+)  (intracellular)

223. MNXR23952_i, EC 1.3.1.9
   H(+) + NADH(2-) + a trans dodec-2-enoyl-[acp] <-> a dodecanoyl-[acp] + NAD(+)  (intracellular)

224. MNXR23950_i, EC 1.3.1.9
   H(+) + NADH(2-) + a trans oct-2-enoyl-[acp] <-> an octanoyl-[acp] + NAD(+)  (intracellular)

225. MNXR23869_i, EC 1.3.1.39
   H(+) + NADPH + a trans oct-2-enoyl-[acp] <-> NADP(+) + an octanoyl-[acp]  (intracellular)

226. MNXR37882_i, EC 2.3.1.41
   CO(2) + a 3-oxo-decanoyl-[acp] + holo-[acyl-carrier protein] <-> an octanoyl-[acp] + a malonyl-[acp]  (intracellular)

227. MNXR37881_i, EC 2.3.1.41
   CO(2) + a 3-oxo-octanoyl-[acp] + holo-[acyl-carrier protein] <-> a malonyl-[acp] + a hexanoyl-[acp]  (intracellular)

228. MNXR23949_i, EC 1.3.1.9
   H(+) + NADH(2-) + a trans hex-2-enoyl-[acp] <-> a hexanoyl-[acp] + NAD(+)  (intracellular)

229. MNXR22917_i, EC 1.8.1.4
   H(+) + NADH(2-) + a [2-oxoglutarate dehydrogenase E2 protein] N6-lipoyl-L-lysine <-> a [2-oxoglutarate dehydrogenase E2 protein] N6-dihydrolipoyl-L-lysine + NAD(+)  (intracellular)
   Genes: MetaCyc_GJU4_57_MONOMER or MetaCyc_GJU4_588_MONOMER

230. MNXR22918_i, EC 1.8.1.4
   H(+) + NADH(2-) + an [apo BCAA dehydrogenase E2 protein] N6-lipoyl-L-lysine <-> an [apo BCAA dehydrogenase E2 protein] N6-dihydrolipoyl-L-lysine + NAD(+)  (intracellular)
   Genes: MetaCyc_GJU4_360_MONOMER or MetaCyc_GJU4_588_MONOMER

231. MNXR61473_i, EC 1.8.1.4
   H(+) + NADH(2-) + a [lipoyl-carrier protein] N6-lipoyl-L-lysine <-> a [lipoyl-carrier protein] N6-dihydrolipoyl-L-lysine + NAD(+)  (intracellular)
   Genes: MetaCyc_GJU4_588_MONOMER

232. 3-methyl-2-oxobutanoate:NAD+ oxidoreductase (CoA-mehtylpropanoylating), EC 1.2.1.25
   CoA + 3-methyl-2-oxobutanoate + NAD(+) <-> NADH(2-) + CO(2) + isobutyryl-CoA  (intracellular)
   Genes: MetaCyc_GJU4_360_MONOMER

233. MNXR22349_i
   NADH(2-) + H2O <-> (6R)-6beta-hydroxy-1,4,5,6-tetrahydronicotinamide adenine dinucleotide  (intracellular)

234. MNXR22348_i
   NADH(2-) + H2O <-> (6S)-6beta-hydroxy-1,4,5,6-tetrahydronicotinamide adenine dinucleotide  (intracellular)

235. MNXR19616_i, EC 1.1.1.100
   H(+) + NADPH + a 3-oxoacyl-[acp] <-> NADP(+) + a (3R)-3-hydroxyacyl-[acyl-carrier protein]  (intracellular)
   Genes: MetaCyc_GJU4_251_MONOMER or MetaCyc_GJU4_863_MONOMER

236. MNXR19611_i, EC 4.2.1.59
   H2O + a trans-2-enoyl-[acyl-carrier protein] <-> a (3R)-3-hydroxyacyl-[acyl-carrier protein]  (intracellular)
   Genes: MetaCyc_GJU4_863_MONOMER

237. RXN3O-5293
   a stearoyl-[acp] + NADP(+) <-> a trans-octadec-2-enoyl-[acp] + NADPH + H(+)  (intracellular)

238. superoxide:superoxide oxidoreductase, EC 1.15.1.1
   2 H(+) + 2 superoxide <-> hydrogen peroxide + dioxygen  (intracellular)
   Genes: MetaCyc_GJU4_308_MONOMER

239. RXN-13836
   a 7-hydroxy-long-chain acyl-[acp]: + a reduced flavodoxin + dioxygen <-> a 7,8-dihydroxy-long-chain acyl-[acp]: + an oxidized flavodoxin + H2O  (intracellular)

240. MNXR24365_i
   H2O + dATP + an oxidized flavodoxin <-> ATP + a reduced flavodoxin  (intracellular)

241. MNXR63906_i, EC 1.10.3.-
   4 H(+) + 2 H2O + 2 L-glutamine residue <-> 4 H(+) + 2 an ubiquinol + dioxygen  (intracellular)
   Genes: MetaCyc_GJU4_14_MONOMER or MetaCyc_GJU4_15_MONOMER

242. MNXR62587_i, EC 1.10.3.10, 1.10.3.11
   5 H(+) + 2 H2O + 2 L-glutamine residue <-> 5 H(+) + 2 an ubiquinol + dioxygen  (intracellular)
   Genes: MetaCyc_GJU4_14_MONOMER or MetaCyc_GJU4_15_MONOMER

243. MNXR64189_i, EC 1.3.5.1
   succinate(2-) + L-glutamine residue <-> an ubiquinol + fumarate(2-)  (intracellular)
   Genes: MetaCyc_GJU4_622_MONOMER

244. MNXR52112_i, EC 1.3.5.4
   succinate(2-) + a menaquinone <-> a menaquinol + fumarate(2-)  (intracellular)
   Genes: MetaCyc_GJU4_622_MONOMER

245. MNXR63934_i, EC 1.3.5.3
   protoporphyrinogen(2-) + 3 a menaquinone <-> 3 a menaquinol + Protoporphyrin  (intracellular)

246. MNXR64188_i, EC 6.2.1.4
   H(+) + CoA + succinate(2-) + GTP <-> GDP(2-) + phosphate + succinyl-CoA  (intracellular)
   Genes: MetaCyc_GJU4_874_MONOMER or MetaCyc_GJU4_875_MONOMER

247. Itaconate:CoA ligase (GDP-forming), EC 6.2.1.4
   H(+) + CoA + itaconate(2-) + GTP <-> itaconyl-CoA(5-) + GDP(2-) + phosphate  (intracellular)
   Genes: MetaCyc_GJU4_874_MONOMER or MetaCyc_GJU4_875_MONOMER

248. MNXR63988_i, EC 1.17.4.-
   H2O + dGDP + an oxidized NrdH glutaredoxin-like protein <-> GDP(2-) + a reduced NrdH glutaredoxin-like protein  (intracellular)

249. MNXR63987_i, EC 1.17.4.-
   H2O + dADP + an oxidized NrdH glutaredoxin-like protein <-> ADP + a reduced NrdH glutaredoxin-like protein  (intracellular)

250. MNXR24226_i
   H(+) + NH4(+) <-> NH4(+)  (intracellular)

251. MNXR62931_i, EC 1.4.3.19
   H(+) + 2-iminoacetate + H2O <-> NH4(+) + glyoxylate  (intracellular)

252. MNXR37222_i, EC 2.5.1.61
   4 H(+) + H2O + 4 porphobilinogen(1-) <-> 4 H(+) + 4 NH4(+) + hydroxymethylbilane  (intracellular)
   Genes: MetaCyc_GJU4_313_MONOMER

253. MNXR61613_i, EC 2.7.3.9
   pyruvate + 3'-phospho-L-histidine <-> a [protein]-L-histidine + phosphoenolpyruvate  (intracellular)
   Genes: MetaCyc_GJU4_355_MONOMER

254. MNXR37313_i
   beta-D-glucose 1-phosphate(2-) <-> alpha-D-glucose 1-phosphate(2-)  (intracellular)